Glycerophospholipid metabolism in Veillonella sp. 6_1_27
Subsystem of AGORA 1.03 Veillonella sp. 6_1_27, a genome-scale metabolic model of Veillonella sp. 6_1_27. It holds 84 reactions and 10 genes.

- 14-methyl-hexa-decanoyl-ACP + CoA ⇌ acyl carrier protein + fa12coa,Anteiso-C17:0 CoA Anteisoheptadecanoyl-CoA in the cytosol. 14-methyl-hexa-decanoyl-ACP[acyl-carrier-protein] transferase, encoded by 450749.3.peg.98.
- 2-methylbutanoyl-CoA(4-) + acyl carrier protein ⇌ 2-methylbutanoyl-ACP,2-methylbutyryl-ACP + CoA in the cytosol. 2-methylbutanoyl-CoA[acyl-carrier-protein] transferase, encoded by 450749.3.peg.98.
- 12-methyl-tetra-decanoyl-ACP + CoA ⇌ acyl carrier protein + fa4coa,Anteiso-C15:0 CoA Anteisopentadecanoyl-CoA in the cytosol. 12-methyl-tetra-decanoyl-ACP[acyl-carrier-protein] transferase, encoded by 450749.3.peg.98.
- acyl carrier protein + isobutyryl-CoA(4-) ⇌ 2-methylpropionyl-ACP,isobutyryl-ACP + CoA in the cytosol. 2-methylpropionyl-CoA[acyl-carrier-protein] transferase, encoded by 450749.3.peg.98.
- 14-methyl-pentadecanoyl-ACP + CoA ⇌ acyl carrier protein + fa6coa,Iso-C16:0 CoA Isohexadecanoyl-CoA in the cytosol. 14-methyl-pentadecanoyl-ACP[acyl-carrier-protein] transferase, encoded by 450749.3.peg.98.
- 15-methyl-hexa-decanoyl-ACP + CoA ⇌ acyl carrier protein + fa11coa, Iso-C17:0 CoA Isoheptadecanoyl-CoA in the cytosol. 15-methyl-hexa-decanoyl-ACP[acyl-carrier-protein] transferase, encoded by 450749.3.peg.98.
- 13-methyl-tetra-decanoyl-ACP + CoA ⇌ acyl carrier protein + fa3coa,Iso-C15:0 CoA Isopentadecanoyl-CoA in the cytosol. 13-methyl-tetra-decanoyl-ACP[acyl-carrier-protein] transferase, encoded by 450749.3.peg.98.
- 12-methyl-tridecanoyl-ACP + CoA ⇌ acyl carrier protein + fa1coa,Iso-C14:0 CoA Isotetradecanoyl-CoA in the cytosol. 12-methyl-tridecanoyl-ACP[acyl-carrier-protein] transferase, encoded by 450749.3.peg.98.
- acyl carrier protein + Isovaleryl-CoA ⇌ 3-methylbutanoyl-ACP,isovaleryl-ACP + CoA in the cytosol. 3-methylbutanoyl-CoA[acyl-carrier-protein] transferase, encoded by 450749.3.peg.98.
- CoA + Palmitoyl-ACP (n-C16:0ACP) ⇌ acyl carrier protein + Palmitoyl-CoA (n-C16:0CoA) in the cytosol. hexadecanoyl-ACP[acyl-carrier-protein] transferase, encoded by 450749.3.peg.98.
- CoA + Octadecanoyl-ACP (n-C18:0ACP) ⇌ acyl carrier protein + Stearoyl-CoA (n-C18:0CoA) in the cytosol. stearyl-ACP[acyl-carrier-protein] transferase, encoded by 450749.3.peg.98.
- CoA + Myristoyl-ACP (n-C14:0ACP) ⇌ acyl carrier protein + Tetradecanoyl-CoA (n-C14:0CoA) in the cytosol. tetradecanoyl-ACP[acyl-carrier-protein] transferase, encoded by 450749.3.peg.98.
- 1-tetradecanoyl-sn-glycerol 3-phosphate + Tetradecanoyl-CoA (n-C14:0CoA) → CoA + 1,2-ditetradecanoyl-sn-glycerol 3-phosphate in the cytosol. myristoyl-1-acylglycerol-3-phosphate O-acyltransferase, encoded by 450749.3.peg.217.
- CTP + H+ + 1,2-ditetradecanoyl-sn-glycerol 3-phosphate → CDP-1,2-ditetradecanoylglycerol + Diphosphate in the cytosol. CDP-diacylglycerol synthetase (n-C14:0) (EC 2.7.7.41), encoded by 450749.3.peg.249.
- CDP-1,2-ditetradecanoylglycerol + L-serine → CMP + H+ + phosphatidylserine (ditetradecanoyl, n-C14:0) in the cytosol. Phosphatidylserine syntase (n-C14:0), encoded by 450749.3.peg.430.
- H+ + phosphatidylserine (ditetradecanoyl, n-C14:0) → CO2 + phosphatidylethanolamine (ditetradecanoyl, n-C14:0) in the cytosol. Phosphatidylserine decarboxylase (n-C14:0), encoded by 450749.3.peg.431.
- 1-octadecanoyl-sn-glycerol 3-phosphate + Stearoyl-CoA (n-C18:0CoA) → CoA + 1,2-dioctadecanoyl-sn-glycerol 3-phosphate in the cytosol. stearoyl-1-acylglycerol-3-phosphate O-acyltransferase, encoded by 450749.3.peg.217.
- CTP + H+ + 1,2-dioctadecanoyl-sn-glycerol 3-phosphate → CDP-1,2-dioctadecanoylglycerol + Diphosphate in the cytosol. CDP-diacylglycerol synthetase (n-C18:0) (EC 2.7.7.41), encoded by 450749.3.peg.249.
- CDP-1,2-dioctadecanoylglycerol + L-serine → CMP + H+ + phosphatidylserine (dioctadecanoyl, n-C18:0) in the cytosol. Phosphatidylserine syntase (n-C18:0) (EC 2.7.8.8), encoded by 450749.3.peg.430.
- H+ + phosphatidylserine (dioctadecanoyl, n-C18:0) → CO2 + phosphatidylethanolamine (dioctadecanoyl, n-C18:0) in the cytosol. Phosphatidylserine decarboxylase (n-C18:0) (EC 4.1.1.65), encoded by 450749.3.peg.431.
- 1-hexadecanoyl-sn-glycerol 3-phosphate + Palmitoyl-CoA (n-C16:0CoA) → CoA + 1,2-dihexadecanoyl-sn-glycerol 3-phosphate in the cytosol. palmitoyl-1-acylglycerol-3-phosphate O-acyltransferase, encoded by 450749.3.peg.217.
- CTP + H+ + 1,2-dihexadecanoyl-sn-glycerol 3-phosphate → CDP-1,2-dihexadecanoylglycerol + Diphosphate in the cytosol. CDP-diacylglycerol synthetase (n-C16:0) (EC 2.7.7.41), encoded by 450749.3.peg.249.
- CDP-1,2-dihexadecanoylglycerol + L-serine → CMP + H+ + phosphatidylserine (dihexadecanoyl, n-C16:0) in the cytosol. Phosphatidylserine syntase (n-C16:0) (EC 2.7.8.8), encoded by 450749.3.peg.430.
- H+ + phosphatidylserine (dihexadecanoyl, n-C16:0) → CO2 + phosphatidylethanolamine (dihexadecanoyl, n-C16:0) in the cytosol. Phosphatidylserine decarboxylase (n-C16:0) (EC 4.1.1.65), encoded by 450749.3.peg.431.
- 1-isotetradecanoyl-sn-glycerol 3-phosphate (12-methyl-tridecanoyl, iso-C14) + fa1coa,Iso-C14:0 CoA Isotetradecanoyl-CoA → CoA + H+ + 1,2-diisotetradecanoyl-sn-glycerol 3-phosphate (12-methyl-tridecanoyl, iso-C14) in the cytosol. isotetradecanoyl-1-acylglycerol-3-phosphate O-acyltransferase, encoded by 450749.3.peg.217.
- CTP + H+ + 1,2-diisotetradecanoyl-sn-glycerol 3-phosphate (12-methyl-tridecanoyl, iso-C14) → CDP-1,2-diisotetradecanoylglycerol (12-methyl-tridecanoyl, iso-C14) + Diphosphate in the cytosol. isotetradecanoyl-phosphatidate cytidylyltransferase, encoded by 450749.3.peg.249.
- CDP-1,2-diisotetradecanoylglycerol (12-methyl-tridecanoyl, iso-C14) + L-serine → CMP + H+ + Phosphatidylserine (12-methyl-tridecanoyl, iso-C14) in the cytosol. isotetradecanoyl-CDPdiacylglycerol-serine O-phosphatidyltransferase, encoded by 450749.3.peg.430.
- H+ + Phosphatidylserine (12-methyl-tridecanoyl, iso-C14) → CO2 + Phosphatidylethanolamine (12-methyl-tridecanoyl, iso-C14) in the cytosol. isotetradecanoyl-phosphatidylserine decarboxylase, encoded by 450749.3.peg.431.
- Glycerol 3-phosphate + H+ + fa1coa,Iso-C14:0 CoA Isotetradecanoyl-CoA → 1-isotetradecanoyl-sn-glycerol 3-phosphate (12-methyl-tridecanoyl, iso-C14) + CoA in the cytosol. isotetradecanoyl-glycerol-3-phosphate O-acyltransferase, encoded by 450749.3.peg.220 and 450749.3.peg.95.
- 1-isopentadecanoyl-sn-glycerol 3-phosphate (13-methyl-tetradecanoyl, iso-C15) + fa3coa,Iso-C15:0 CoA Isopentadecanoyl-CoA → CoA + H+ + 1,2-diisopentadecanoyl-sn-glycerol 3-phosphate (13-methyl-tetradecanoyl, iso-C15) in the cytosol. isopentadecanoyl-1-acylglycerol-3-phosphate O-acyltransferase, encoded by 450749.3.peg.217.
- CTP + H+ + 1,2-diisopentadecanoyl-sn-glycerol 3-phosphate (13-methyl-tetradecanoyl, iso-C15) → CDP-1,2-diisopentadecanoylglycerol (13-methyl-tetradecanoyl, iso-C15) + Diphosphate in the cytosol. isopentadecanoyl-phosphatidate cytidylyltransferase, encoded by 450749.3.peg.249.
- CDP-1,2-diisopentadecanoylglycerol (13-methyl-tetradecanoyl, iso-C15) + L-serine → CMP + H+ + Phosphatidylserine (13-methyl-tetradecanoyl, iso-C15) in the cytosol. isopentadecanoyl-CDPdiacylglycerol-serine O-phosphatidyltransferase, encoded by 450749.3.peg.430.
- H+ + Phosphatidylserine (13-methyl-tetradecanoyl, iso-C15) → CO2 + Phosphatidylethanolamine (13-methyl-tetradecanoyl, iso-C15) in the cytosol. isopentadecanoyl-phosphatidylserine decarboxylase, encoded by 450749.3.peg.431.
- Glycerol 3-phosphate + H+ + fa3coa,Iso-C15:0 CoA Isopentadecanoyl-CoA → 1-isopentadecanoyl-sn-glycerol 3-phosphate (13-methyl-tetradecanoyl, iso-C15) + CoA in the cytosol. isopentadecanoyl-glycerol-3-phosphate O-acyltransferase, encoded by 450749.3.peg.220 and 450749.3.peg.95.
- 1-isoheptadecanoyl-sn-glycerol 3-phosphate (15-methyl-hexadecanoyl, iso-C17) + fa11coa, Iso-C17:0 CoA Isoheptadecanoyl-CoA → CoA + 1,2-diisoheptadecanoyl-sn-glycerol 3-phosphate (15-methyl-hexadecanoyl, iso-C17) in the cytosol. isoheptadecanoyl-1-acylglycerol-3-phosphate O-acyltransferase, encoded by 450749.3.peg.217.
- CTP + H+ + 1,2-diisoheptadecanoyl-sn-glycerol 3-phosphate (15-methyl-hexadecanoyl, iso-C17) → CDP-1,2-diisoheptadecanoylglycerol (15-methyl-hexadecanoyl, iso-C17) + Diphosphate in the cytosol. isoheptadecanoyl-phosphatidate cytidylyltransferase, encoded by 450749.3.peg.249.
- CDP-1,2-diisoheptadecanoylglycerol (15-methyl-hexadecanoyl, iso-C17) + L-serine → CMP + H+ + Phosphatidylserine (15-methyl-hexadecanoyl, iso-C17) in the cytosol. isoheptadecanoyl-CDPdiacylglycerol-serine O-phosphatidyltransferase, encoded by 450749.3.peg.430.
- H+ + Phosphatidylserine (15-methyl-hexadecanoyl, iso-C17) → CO2 + Phosphatidylethanolamine (15-methyl-hexadecanoyl, iso-C17) in the cytosol. isoheptadecanoyl-phosphatidylserine decarboxylase, encoded by 450749.3.peg.431.
- Glycerol 3-phosphate + fa11coa, Iso-C17:0 CoA Isoheptadecanoyl-CoA → 1-isoheptadecanoyl-sn-glycerol 3-phosphate (15-methyl-hexadecanoyl, iso-C17) + CoA in the cytosol. isoheptadecanoyl-glycerol-3-phosphate O-acyltransferase, encoded by 450749.3.peg.220 and 450749.3.peg.95.
- 1-isohexadecanoyl-sn-glycerol 3-phosphate (14-methyl-pentadecanoyl, iso-C16) + fa6coa,Iso-C16:0 CoA Isohexadecanoyl-CoA → CoA + H+ + 1,2-diisohexadecanoyl-sn-glycerol 3-phosphate (14-methyl-pentadecanoyl, iso-C16) in the cytosol. isohexadecanoyl-1-acylglycerol-3-phosphate O-acyltransferase, encoded by 450749.3.peg.217.
- CTP + H+ + 1,2-diisohexadecanoyl-sn-glycerol 3-phosphate (14-methyl-pentadecanoyl, iso-C16) → CDP-1,2-diisohexadecanoylglycerol (14-methyl-pentadecanoyl, iso-C16) + Diphosphate in the cytosol. isohexadecanoyl-phosphatidate cytidylyltransferase, encoded by 450749.3.peg.249.
- CDP-1,2-diisohexadecanoylglycerol (14-methyl-pentadecanoyl, iso-C16) + L-serine → CMP + H+ + Phosphatidylserine (14-methyl-pentadecanoyl, iso-C16) in the cytosol. isohexadecanoyl-CDPdiacylglycerol-serine O-phosphatidyltransferase, encoded by 450749.3.peg.430.
- H+ + Phosphatidylserine (14-methyl-pentadecanoyl, iso-C16) → CO2 + Phosphatidylethanolamine (14-methyl-pentadecanoyl, iso-C16) in the cytosol. isohexadecanoyl-phosphatidylserine decarboxylase, encoded by 450749.3.peg.431.
- Glycerol 3-phosphate + H+ + fa6coa,Iso-C16:0 CoA Isohexadecanoyl-CoA → 1-isohexadecanoyl-sn-glycerol 3-phosphate (14-methyl-pentadecanoyl, iso-C16) + CoA in the cytosol. isohexadecanoyl-glycerol-3-phosphate O-acyltransferase, encoded by 450749.3.peg.220 and 450749.3.peg.95.
- 1-anteisopentadecanoyl-sn-glycerol 3-phosphate (12-methyl-tetradecanoyl, anteiso-C15) + fa4coa,Anteiso-C15:0 CoA Anteisopentadecanoyl-CoA → CoA + H+ + 1,2-dianteisopentadecanoyl-sn-glycerol 3-phosphate (12-methyl-tetradecanoyl, anteiso-C15) in the cytosol. anteisopentadecanoyl-1-acylglycerol-3-phosphate O-acyltransferase, encoded by 450749.3.peg.217.
- CTP + H+ + 1,2-dianteisopentadecanoyl-sn-glycerol 3-phosphate (12-methyl-tetradecanoyl, anteiso-C15) → CDP-1,2-dianteisopentadecanoylglycerol (12-methyl-tetradecanoyl, anteiso-C15) + Diphosphate in the cytosol. anteisopentadecanoyl-phosphatidate cytidylyltransferase, encoded by 450749.3.peg.249.
- CDP-1,2-dianteisopentadecanoylglycerol (12-methyl-tetradecanoyl, anteiso-C15) + L-serine → CMP + H+ + Phosphatidylserine (12-methyl-tetradecanoyl, anteiso-C15) in the cytosol. anteisopentadecanoyl-CDPdiacylglycerol-serine O-phosphatidyltransferase, encoded by 450749.3.peg.430.
- H+ + Phosphatidylserine (12-methyl-tetradecanoyl, anteiso-C15) → CO2 + Phosphatidylethanolamine (12-methyl-tetradecanoyl, anteiso-C15) in the cytosol. anteisopentadecanoyl-phosphatidylserine decarboxylase, encoded by 450749.3.peg.431.
- fa4coa,Anteiso-C15:0 CoA Anteisopentadecanoyl-CoA + Glycerol 3-phosphate + H+ → 1-anteisopentadecanoyl-sn-glycerol 3-phosphate (12-methyl-tetradecanoyl, anteiso-C15) + CoA in the cytosol. anteisopentadecanoyl-glycerol-3-phosphate O-acyltransferase, encoded by 450749.3.peg.220 and 450749.3.peg.95.
- 1-anteisoheptadecanoyl-sn-glycerol 3-phosphate (14-methyl-hexadecanoyl, anteiso-C17) + fa12coa,Anteiso-C17:0 CoA Anteisoheptadecanoyl-CoA → CoA + 1,2-dianteisoheptadecanoyl-sn-glycerol 3-phosphate (14-methyl-hexadecanoyl, anteiso-C17) in the cytosol. anteisoheptadecanoyl-1-acylglycerol-3-phosphate O-acyltransferase, encoded by 450749.3.peg.217.
- CTP + H+ + 1,2-dianteisoheptadecanoyl-sn-glycerol 3-phosphate (14-methyl-hexadecanoyl, anteiso-C17) → CDP-1,2-dianteisoheptadecanoylglycerol (14-methyl-hexadecanoyl, anteiso-C17) + Diphosphate in the cytosol. anteisoheptadecanoyl-phosphatidate cytidylyltransferase, encoded by 450749.3.peg.249.
- CDP-1,2-dianteisoheptadecanoylglycerol (14-methyl-hexadecanoyl, anteiso-C17) + L-serine → CMP + H+ + Phosphatidylserine (14-methyl-hexadecanoyl, anteiso-C17) in the cytosol. anteisoheptadecanoyl-CDPdiacylglycerol-serine O-phosphatidyltransferase, encoded by 450749.3.peg.430.
- H+ + Phosphatidylserine (14-methyl-hexadecanoyl, anteiso-C17) → CO2 + Phosphatidylethanolamine (14-methyl-hexadecanoyl, anteiso-C17) in the cytosol. anteisoheptadecanoyl-phosphatidylserine decarboxylase, encoded by 450749.3.peg.431.
- fa12coa,Anteiso-C17:0 CoA Anteisoheptadecanoyl-CoA + Glycerol 3-phosphate → 1-anteisoheptadecanoyl-sn-glycerol 3-phosphate (14-methyl-hexadecanoyl, anteiso-C17) + CoA in the cytosol. anteisoheptadecanoyl-glycerol-3-phosphate O-acyltransferase, encoded by 450749.3.peg.220 and 450749.3.peg.95.
- ATP + CoA + Pimelate → AMP + Pimeloyl-CoA + Diphosphate in the cytosol. 6-carboxyhexanoate-CoA ligase (EC 6.2.1.14), encoded by 450749.3.peg.385.
- Dodecanoyl-ACP (n-C12:0ACP) + Glycerol 3-phosphate → 1-acyl-sn-glycerol 3-phosphate(2-) + acyl carrier protein in the cytosol. glycerol-3-phosphate acyltransferase (C12:0) (EC 2.3.1.15), encoded by 450749.3.peg.220 and 450749.3.peg.95.
- 1-acyl-sn-glycerol 3-phosphate(2-) + Dodecanoyl-ACP (n-C12:0ACP) → acyl carrier protein + 1,2-didodecanoyl-sn-glycerol 3-phosphate in the cytosol. 1-tetradecanoyl-sn-glycerol 3-phosphate O-acyltransferase (n-C12:0) (EC 2.3.1.51), encoded by 450749.3.peg.217.
- CTP + H+ + 1,2-didodecanoyl-sn-glycerol 3-phosphate → CDP-1,2-didodecanoylglycerol + Diphosphate in the cytosol. CDP-diacylglycerol synthetase (n-C12:0) (EC 2.7.7.41), encoded by 450749.3.peg.249.
- CDP-1,2-didodecanoylglycerol + L-serine → CMP + H+ + phosphatidylserine (didodecanoyl, n-C12:0) in the cytosol. Phosphatidylserine syntase (n-C12:0) (EC 2.7.8.8), encoded by 450749.3.peg.430.
- H+ + phosphatidylserine (didodecanoyl, n-C12:0) → CO2 + phosphatidylethanolamine (didodecanoyl, n-C12:0) in the cytosol. Phosphatidylserine decarboxylase (n-C12:0) (EC 4.1.1.65), encoded by 450749.3.peg.431.
- Glycerol 3-phosphate + Myristoyl-ACP (n-C14:0ACP) → 1-tetradecanoyl-sn-glycerol 3-phosphate + acyl carrier protein in the cytosol. glycerol-3-phosphate acyltransferase (C14:0) (EC 2.3.1.15), encoded by 450749.3.peg.220 and 450749.3.peg.95.
- 1-tetradecanoyl-sn-glycerol 3-phosphate + Myristoyl-ACP (n-C14:0ACP) → acyl carrier protein + 1,2-ditetradecanoyl-sn-glycerol 3-phosphate in the cytosol. 1-tetradecanoyl-sn-glycerol 3-phosphate O-acyltransferase (n-C14:0) (EC 2.3.1.51), encoded by 450749.3.peg.217.
- Glycerol 3-phosphate + cis-tetradec-7-enoyl-[acyl-carrier protein] (n-C14:1) → 1-tetradec-7-enoyl-sn-glycerol 3-phosphate + acyl carrier protein in the cytosol. glycerol-3-phosphate acyltransferase (C14:1) (EC 2.3.1.15), encoded by 450749.3.peg.220 and 450749.3.peg.95.
- 1-tetradec-7-enoyl-sn-glycerol 3-phosphate + cis-tetradec-7-enoyl-[acyl-carrier protein] (n-C14:1) → acyl carrier protein + 1,2-ditetradec-7-enoyl-sn-glycerol 3-phosphate in the cytosol. 1-tetradec-7-enoyl-sn-glycerol 3-phosphate O-acyltransferase (n-C14:1) (EC 2.3.1.51), encoded by 450749.3.peg.217.
- CTP + H+ + 1,2-ditetradec-7-enoyl-sn-glycerol 3-phosphate → CDP-1,2-ditetradec-7-enoylglycerol + Diphosphate in the cytosol. CDP-diacylglycerol synthetase (n-C14:1) (EC 2.7.7.41), encoded by 450749.3.peg.249.
- CDP-1,2-ditetradec-7-enoylglycerol + L-serine → CMP + H+ + phosphatidylserine (ditetradec-7-enoyl, n-C14:1) in the cytosol. Phosphatidylserine syntase (n-C14:1), encoded by 450749.3.peg.430.
- H+ + phosphatidylserine (ditetradec-7-enoyl, n-C14:1) → CO2 + phosphatidylethanolamine (ditetradec-7-enoyl, n-C14:1) in the cytosol. Phosphatidylserine decarboxylase (n-C14:1), encoded by 450749.3.peg.431.
- Glycerol 3-phosphate + Palmitoyl-ACP (n-C16:0ACP) → 1-hexadecanoyl-sn-glycerol 3-phosphate + acyl carrier protein in the cytosol. glycerol-3-phosphate acyltransferase (C16:0) (EC 2.3.1.15), encoded by 450749.3.peg.220 and 450749.3.peg.95.
- 1-hexadecanoyl-sn-glycerol 3-phosphate + Palmitoyl-ACP (n-C16:0ACP) → acyl carrier protein + 1,2-dihexadecanoyl-sn-glycerol 3-phosphate in the cytosol. 1-hexadecanoyl-sn-glycerol 3-phosphate O-acyltransferase (n-C16:0) (EC 2.3.1.51), encoded by 450749.3.peg.217.
- Glycerol 3-phosphate + cis-hexadec-9-enoyl-[acyl-carrier protein] (n-C16:1) → 1-hexadec-9-enoyl-sn-glycerol 3-phosphate + acyl carrier protein in the cytosol. glycerol-3-phosphate acyltransferase (C16:1) (EC 2.3.1.15), encoded by 450749.3.peg.220 and 450749.3.peg.95.
- 1-hexadec-9-enoyl-sn-glycerol 3-phosphate + cis-hexadec-9-enoyl-[acyl-carrier protein] (n-C16:1) → acyl carrier protein + 1,2-dihexadec-9-enoyl-sn-glycerol 3-phosphate in the cytosol. 1-hexadec-7-enoyl-sn-glycerol 3-phosphate O-acyltransferase (n-C16:1) (EC 2.3.1.51), encoded by 450749.3.peg.217.
- CTP + H+ + 1,2-dihexadec-9-enoyl-sn-glycerol 3-phosphate → CDP-1,2-dihexadec-9-enoylglycerol + Diphosphate in the cytosol. CDP-diacylglycerol synthetase (n-C16:1) (EC 2.7.7.41), encoded by 450749.3.peg.249.
- CDP-1,2-dihexadec-9-enoylglycerol + L-serine → CMP + H+ + phosphatidylserine (dihexadec-9-enoyl, n-C16:1) in the cytosol. Phosphatidylserine syntase (n-C16:1) (EC 2.7.8.8), encoded by 450749.3.peg.430.
- H+ + phosphatidylserine (dihexadec-9-enoyl, n-C16:1) → CO2 + phosphatidylethanolamine (dihexadec-9enoyl, n-C16:1) in the cytosol. Phosphatidylserine decarboxylase (n-C16:1) (EC 4.1.1.65), encoded by 450749.3.peg.431.
- Glycerol 3-phosphate + Octadecanoyl-ACP (n-C18:0ACP) → 1-octadecanoyl-sn-glycerol 3-phosphate + acyl carrier protein in the cytosol. glycerol-3-phosphate acyltransferase (C18:0) (EC 2.3.1.15), encoded by 450749.3.peg.220 and 450749.3.peg.95.
- 1-octadecanoyl-sn-glycerol 3-phosphate + Octadecanoyl-ACP (n-C18:0ACP) → acyl carrier protein + 1,2-dioctadecanoyl-sn-glycerol 3-phosphate in the cytosol. 1-octadecanoyl-sn-glycerol 3-phosphate O-acyltransferase (n-C18:0) (EC 2.3.1.51), encoded by 450749.3.peg.217.
- Glycerol 3-phosphate + cis-octadec-11-enoyl-[acyl-carrier protein] (n-C18:1) → 1-octadec-11-enoyl-sn-glycerol 3-phosphate + acyl carrier protein in the cytosol. glycerol-3-phosphate acyltransferase (C18:1) (EC 2.3.1.15), encoded by 450749.3.peg.220 and 450749.3.peg.95.
- 1-octadec-11-enoyl-sn-glycerol 3-phosphate + cis-octadec-11-enoyl-[acyl-carrier protein] (n-C18:1) → acyl carrier protein + 1,2-dioctadec-11-enoyl-sn-glycerol 3-phosphate in the cytosol. 1-octadec-7-enoyl-sn-glycerol 3-phosphate O-acyltransferase (n-C18:1) (EC 2.3.1.51), encoded by 450749.3.peg.217.
- CTP + H+ + 1,2-dioctadec-11-enoyl-sn-glycerol 3-phosphate → CDP-1,2-dioctadec-11-enoylglycerol + Diphosphate in the cytosol. CDP-diacylglycerol synthetase (n-C18:1) (EC 2.7.7.41), encoded by 450749.3.peg.249.
- CDP-1,2-dioctadec-11-enoylglycerol + L-serine → CMP + H+ + phosphatidylserine (dioctadec-11-enoyl, n-C18:1) in the cytosol. Phosphatidylserine syntase (n-C18:1) (EC 2.7.8.8), encoded by 450749.3.peg.430.
- H+ + phosphatidylserine (dioctadec-11-enoyl, n-C18:1) → CO2 + phosphatidylethanolamine (dioctadec-11-enoyl, n-C18:1) in the cytosol. Phosphatidylserine decarboxylase (n-C18:1) (EC 4.1.1.65), encoded by 450749.3.peg.431.
- Glycerol 3-phosphate + NAD+ ⇌ Dihydroxyacetone phosphate + H+ + NADH in the cytosol. Glycerol-3-Phosphate Dehydrogenase (NAD) (EC 1.1.1.8, 1.1.1.94), encoded by 450749.3.peg.221.
- Glycerol 3-phosphate + NADP+ ⇌ Dihydroxyacetone phosphate + H+ + NADPH in the cytosol. glycerol-3-phosphate dehydrogenase (NADP) (EC 1.1.1.94), encoded by 450749.3.peg.221.
- Glycerol + NAD+ → glycerone + H+ + NADH in the cytosol. Glycerol dehydrogenase (EC 1.1.1.6), encoded by 450749.3.peg.1147.